EMBL GEMs Prevotella veroralis DSM 19559 JCM 6290: Central Metabolism
Organism: Prevotella veroralis DSM 19559 JCM 6290
4 reactions and 5 genes.
The model file names no subsystems; reactions are grouped by the subsystem or pathway that their identifiers have in BiGG, VMH, KEGG or MetaCyc, so a group may be only a fragment of its pathway.

reaction | equation | compartment | EC | gene rule | PMID
Fumarate reductase / succinate dehydrogenase (irreversible) (periplasmic, membrane potential dissipating) | Menaquinone 8 [cytosol] + Succinate [cytosol] + 2 H+ [periplasm] -> Fumarate [cytosol] + 2 H+ [cytosol] + Menaquinol 8 [cytosol] | several | - | WP_004382958.1 and WP_004382960.1 and WP_018910686.1 | -
Isobutyryl-CoA mutase | Butanoyl-CoA <-> Isobutyryl-CoA | cytosol | 5.4.99.13 | - | -
Inositol 2-dehydrogenase | Myo-Inositol + Nicotinamide adenine dinucleotide -> H+ + Nicotinamide adenine dinucleotide - reduced + 2-Inosose | cytosol | 1.1.1.18 | WP_018909753.1 | -
Pyruvate,phosphate dikinase. | ATP + Phosphate + Pyruvate -> AMP + H+ + Phosphoenolpyruvate + Diphosphate | cytosol | 2.7.9.1 | WP_018909976.1 | -

Genes: WP_004382958.1, WP_004382960.1, WP_018910686.1, WP_018909753.1, WP_018909976.1